L-methionine biosynthesis II (plants) in an organism or community that the file does not name
Subsystem of filtered-Reactions.tbl (DriesClose/Validation-PaRMMoSaHN), a genome-scale metabolic model of an organism or community that the file does not name. It holds 19 reactions and 5 genes.

1. ATP:L-homoserine O-phosphotransferase, EC 2.7.1.39
   ATP + L-Homoserine → H+ + ADP + O-Phospho-L-homoserine  (cytosol)
   Genes: EABAIN_06185

2. O-phosphorylhomoserine:selenocysteine Se-(3-amino-3-carboxypropyl)transferase, EC 2.5.1.48
   O-Phospho-L-homoserine + Selenocysteine → Phosphate + Selenocystathionine  (cytosol)
   Genes: EABAIN_00305 or EABAIN_04230 or EABAIN_10765

3. Selenocystathionine L-homocysteine-lyase (deaminating), EC 4.4.1.13, 4.4.1.6, 4.4.1.8
   H2O + Selenocystathionine → Pyruvate + NH3 + Selenohomocysteine  (cytosol)
   Genes: EABAIN_00305 or EABAIN_04230

4. L-Cystine L-Cysteine-lyase (deaminating), EC 4.4.1.1, 4.2.1.15
   H2O + L-Cystine ⇌ Pyruvate + NH3 + Thiocysteine  (cytosol)
   Genes: EABAIN_00305 or EABAIN_04230 or EABAIN_10765

5. 5-methyltetrahydropteroyltri-L-glutamate:L-selenohomocysteine Se-methyltransferase, EC 2.1.1.14
   5-Methyltetrahydropteroyltri-L-glutamate + Selenohomocysteine ⇌ Tetrahydropteroyltri-L-glutamate + Selenomethionine  (cytosol)
   Genes: EABAIN_06750

6. O-Acetylhomoserine succinate-lyase (adding cysteine), EC 2.5.1.48
   Selenocysteine + O-Acetylhomoserine ⇌ H+ + Acetate + Selenocystathionine  (cytosol)
   Genes: EABAIN_00305 or EABAIN_04230 or EABAIN_10765

7. O-Acetyl-L-homoserine succinate-lyase (adding cysteine), EC 2.5.1.48
   O-Acetyl-L-homoserine + L-Cysteine ⇌ H+ + Acetate + Cystathionine  (cytosol)
   Genes: EABAIN_00305 or EABAIN_04230 or EABAIN_10765

8. Cystathionine L-homocysteine-lyase (deaminating), EC 4.4.1.13, 4.4.1.6, 4.4.1.8
   H2O + Cystathionine → Pyruvate + NH3 + Homocysteine  (cytosol)
   Genes: EABAIN_00305 or EABAIN_04230

9. 5-Methyltetrahydropteroyltri-L-glutamate:L-homocysteine S-methyltransferase, EC 2.1.1.14
   Homocysteine + 5-Methyltetrahydropteroyltri-L-glutamate → L-Methionine + Tetrahydropteroyltri-L-glutamate  (cytosol)
   Genes: EABAIN_06750

10. O4-succinyl-L-homoserine:hydrogen sulfide S-(3-amino-3-carboxypropyl)transferase, EC 2.5.1.48
   H2S + O-Succinyl-L-homoserine ⇌ Homocysteine + Succinate  (cytosol)
   Genes: EABAIN_00305 or EABAIN_04230 or EABAIN_10765

11. O-Succinyl-L-homoserine succinate-lyase (adding cysteine), EC 2.5.1.48
   H+ + Cystathionine + Succinate ⇌ L-Cysteine + O-Succinyl-L-homoserine  (cytosol)
   Genes: EABAIN_00305 or EABAIN_04230 or EABAIN_10765

12. L-Cysteine hydrogen-sulfide-lyase (deaminating; pyruvate-forming), EC 4.4.1.1, 4.2.1.15
   H2O + L-Cysteine → H+ + Pyruvate + NH3 + H2S  (cytosol)
   Genes: EABAIN_00305 or EABAIN_04230 or EABAIN_10765

13. O-Succinyl-L-homoserine succinate-lyase (adding cysteine), EC 2.5.1.48
   L-Cysteine + O-Succinyl-L-homoserine ⇌ H+ + Succinate + (2R)-2-azaniumyl-4-{[(2R)-2-azaniumyl-2-carboxylatoethyl]sulfanyl}butanoate  (cytosol)
   Genes: EABAIN_00305 or EABAIN_04230 or EABAIN_10765

14. O4-succinyl-L-homoserine:L-selenocysteine Se-(3-amino-3-carboxypropyl)transferase, EC 2.5.1.48
   Selenocysteine + O-Succinylhomoserine ⇌ H+ + Succinate + Selenocystathionine  (cytosol)
   Genes: EABAIN_00305 or EABAIN_04230 or EABAIN_10765

15. O-phosphorylhomoserine:selenocysteine Se-(3-amino-3-carboxypropyl)transferase, EC 2.5.1.48
   Selenocysteine + O-Phosphorylhomoserine ⇌ Phosphate + H+ + Selenocystathionine  (cytosol)
   Genes: EABAIN_00305 or EABAIN_04230 or EABAIN_10765

16. L-cystathionine L-homocysteine-lyase (deaminating; pyruvate-forming), EC 4.4.1.13, 4.4.1.6, 4.4.1.8
   H2O + (2R)-2-azaniumyl-4-{[(2R)-2-azaniumyl-2-carboxylatoethyl]sulfanyl}butanoate → Pyruvate + NH3 + Homocysteine  (cytosol)
   Genes: EABAIN_00305 or EABAIN_04230

17. O-succinylhomoserine lyase (methanethiol), EC 2.5.1.48
   MTTL + O-Succinyl-L-homoserine → H+ + L-Methionine + Succinate  (cytosol)
   Genes: EABAIN_00305 or EABAIN_04230 or EABAIN_10765

18. S-Alkyl-L-cysteine alkylthiol-lyase (deaminating), EC 4.4.1.13, 4.4.1.6, 4.4.1.8
   H2O + H+ + S-Alkyl-L-cysteine → Pyruvate + NH3 + Alkyl thiol  (cytosol)
   Genes: EABAIN_00305 or EABAIN_04230

19. RS-CH2-CH(NH3+)COO- thiol-lyase (deaminating), EC 4.4.1.13, 4.4.1.6, 4.4.1.8
   H2O + H+ + S-Aryl-L-cysteine → Pyruvate + NH3 + RSH  (cytosol)
   Genes: EABAIN_00305 or EABAIN_04230

Genes: EABAIN_00305, EABAIN_04230, EABAIN_10765, EABAIN_06185, EABAIN_06750